One subsystem of Lactobacillus ruminis ATCC 25644 (Tjmoutinho/Lactobacillus), a genome-scale metabolic model of Ligilactobacillus ruminis ATCC 25644: 4 reactions and 4 genes.
The model file names no subsystems; reactions are grouped by the subsystem or pathway that their identifiers have in BiGG, VMH, KEGG or MetaCyc, so a group may be only a fragment of its pathway.

reaction | equation | compartment | EC | gene rule | PMID
ATP:thiamine diphosphotransferase | ATP + Thiamin <=> AMP + TPP + H+ | cytosol | 2.7.6.2 | 525362_._3_._peg_._1511 | -
ATP:thiamin-phosphate phosphotransferase | ATP + H+ + Thiamine phosphate <=> ADP + TPP | cytosol | 2.7.4.16 | 525362_._3_._peg_._923 | -
Thiamin hydrolase | H2O + Thiamin => H+ + Toxopyrimidine + 4-Methyl-5--2-hydroxyethyl-thiazole | cytosol | 3.5.99.2 | 525362_._3_._peg_._234 | -
1-Deoxy-D-xylulose-5-phosphate pyruvate-lyase (carboxylating) | Pyruvate + H+ + Glyceraldehyde3-phosphate => CO2 + 1-deoxy-D-xylulose5-phosphate | cytosol | 2.2.1.7 | 525362_._3_._peg_._961 | -

Subsystem: Thiamine metabolism